Generated from BioCyc Pathway/Genome Database (bernardnguyen/RetSynth): pinitol biosynthesis II
Organism: an organism or community that the file does not name
3 reactions.

1. D-pinitol:NADP+ oxidoreductase, EC 1.1.1.142
   D-pinitol + NADP+ <=> 2D-5-O-methyl-2,3,5/4,6-pentahydroxycyclohexanone + NADPH + H+  (CCO-CYTOSOL)

2. 5-O-Methyl-myo-inositol:NAD+ oxidoreductase, EC 1.1.1.143
   H+ + 2D-5-O-methyl-2,3,5/4,6-pentahydroxycyclohexanone + NADH <=> sequoyitol + NAD+  (CCO-CYTOSOL)

3. S-adenosyl-L-methionine:1D-myo-inositol 4-methyltransferase, EC 2.1.1.-
   S-adenosyl-L-methionine + myo-inositol => H+ + S-adenosyl-L-homocysteine + sequoyitol  (CCO-CYTOSOL)